ophiobolin F biosynthesis in Ostreococcus sp. 'lucimarinus'
Subsystem of Ostreococcus_'lucimarinus'_SEED_model (dengxiao01/model_contorl), a genome-scale metabolic model of Ostreococcus sp. 'lucimarinus'. It holds 3 reactions and 2 genes.
The model file names no subsystems; reactions are grouped by the subsystem or pathway that their identifiers have in BiGG, VMH, KEGG or MetaCyc, so a group may be only a fragment of its pathway.

- Isopentenyldiphosphate + Geranylgeranyl diphosphate → PPi + H+ + pendp in the stroma_0. geranylgeranyl diphosphate isopentenyl diphosphate transtransferase d0 (EC 2.5.1.81), encoded by 31245 or 51700.
- Isopentenyldiphosphate + Geranylgeranyl diphosphate → PPi + H+ + pendp in the mitochondria_0. geranylgeranyl diphosphate isopentenyl diphosphate transtransferase m0 (EC 2.5.1.81), encoded by 31245 or 51700.
- Isopentenyldiphosphate + Geranylgeranyl diphosphate → PPi + H+ + pendp in the endoplasmic_Reticulum_0. geranylgeranyl diphosphate isopentenyl diphosphate transtransferase r0 (EC 2.5.1.81), encoded by 31245 or 51700.

Genes: 31245, 51700